Pathway: Metabolic pathways - Pseudomonas fakonensis (part 5 of 8)
KEGG pathway pfak01100
Organism: Pseudomonas fakonensis (Prokaryotes > Bacteria > other Gammaproteobacteria > Pseudomonas)
Projected from a reference pathway through KEGG orthologs, so not all of it need apply to this organism.

## Glyoxylate cycle (module M00012, partly present)
4) Isocitrate <=> Glyoxylate. Isocitrate <=> Succinate + Glyoxylate (R00479, EC 4.1.3.1). Catalysed by isocitrate/methylisocitrate lyase: aceA.
5) Acetyl-CoA + Glyoxylate <=> (S)-Malate. (S)-Malate + CoA <=> Acetyl-CoA + H2O + Glyoxylate (R00472, EC 2.3.3.9). Catalysed by malate synthase: KSS94_02055, KSS94_12240.
6) (S)-Malate <=> Oxaloacetate. Reaction R00342. No gene is listed for this step.

## Trehalose biosynthesis, D-glucose-1P => trehalose (module M00565, partly present)
1) D-Glucose 1-phosphate <=> ADP-glucose. Reaction R00948. No gene is listed for this step.
2) ADP-glucose <=> Amylose. ADP-glucose + Amylose <=> ADP + Amylose (R02421, EC 2.4.1.21). Catalysed by starch synthase: glgA (KSS94_09855).
3) Amylose <=> Starch (R02110, EC 2.4.1.18). Catalysed by 1,4-alpha-glucan branching enzyme: glgB (KSS94_09810).
4) Starch <=> Maltodextrin. Starch + n H2O <=> (n+1) Maltodextrin (R11261, EC 3.2.1.68). Catalysed by isoamylase: glgX (KSS94_09830).
5) Maltodextrin <=> 1-alpha-D-[(1->4)-alpha-D-Glucosyl](n-1)-alpha-D-glucopyranoside (R01824, EC 5.4.99.15). Catalysed by (1->4)-alpha-D-glucan 1-alpha-D-glucosylmutase: KSS94_09840.
6) 1-alpha-D-[(1->4)-alpha-D-Glucosyl](n-1)-alpha-D-glucopyranoside <=> alpha,alpha-Trehalose. 1-alpha-D-[(1->4)-alpha-D-Glucosyl](n-1)-alpha-D-glucopyranoside + H2O <=> alpha,alpha-Trehalose + Maltodextrin (R11256, EC 3.2.1.141). Catalysed by maltooligosyltrehalose trehalohydrolase: treZ (KSS94_09850).

## ADP-LDmanHep biosynthesis, sedoheptulose-7P => ADP-LDmanHep (module M00064, partly present)
1) Sedoheptulose 7-phosphate <=> D-glycero-beta-D-manno-Heptose 7-phosphate (R05645, EC 5.3.1.28). Catalysed by D-sedoheptulose 7-phosphate isomerase: KSS94_04825.
2) D-glycero-beta-D-manno-Heptose 7-phosphate <=> D-glycero-beta-D-manno-Heptose 1,7-bisphosphate. ATP + D-glycero-beta-D-manno-Heptose 7-phosphate <=> ADP + D-glycero-beta-D-manno-Heptose 1,7-bisphosphate (R05646, EC 2.7.1.167). Catalysed by D-beta-D-heptose 7-phosphate kinase / D-beta-D-heptose 1-phosphate adenosyltransferase: hldE (KSS94_24460).
3) D-glycero-beta-D-manno-Heptose 1,7-bisphosphate <=> D-glycero-beta-D-manno-Heptose 1-phosphate. D-glycero-beta-D-manno-Heptose 1,7-bisphosphate + H2O <=> D-glycero-beta-D-manno-Heptose 1-phosphate + Orthophosphate (R05647, EC 3.1.3.82). Catalysed by D-glycero-D-manno-heptose 1,7-bisphosphate phosphatase: gmhB (KSS94_00065).
4) D-glycero-beta-D-manno-Heptose 1-phosphate <=> ADP-D-glycero-beta-D-manno-heptose. ATP + D-glycero-beta-D-manno-Heptose 1-phosphate <=> Diphosphate + ADP-D-glycero-beta-D-manno-heptose (R05644, EC 2.7.7.70). Catalysed by D-beta-D-heptose 7-phosphate kinase / D-beta-D-heptose 1-phosphate adenosyltransferase: hldE.
5) ADP-D-glycero-beta-D-manno-heptose <=> ADP-L-glycero-beta-D-manno-heptose. Reaction R05176. No gene is listed for this step.

## Pantothenate biosynthesis, valine/L-aspartate => pantothenate (module M00119, partly present)
1) L-Valine <=> 3-Methyl-2-oxobutanoic acid. Reaction R01214 (KSS94_15970), as in step 5 of module M00019.
2) 3-Methyl-2-oxobutanoic acid <=> 2-Dehydropantoate. 5,10-Methylenetetrahydrofolate + 3-Methyl-2-oxobutanoic acid + H2O <=> Tetrahydrofolate + 2-Dehydropantoate (R01226, EC 2.1.2.11). Catalysed by 3-methyl-2-oxobutanoate hydroxymethyltransferase: panB (KSS94_03845).
3) 2-Dehydropantoate <=> (R)-Pantoate. (R)-Pantoate + NADP+ <=> 2-Dehydropantoate + NADPH + H+ (R02472, EC 1.1.1.169). Catalysed by 2-dehydropantoate 2-reductase: KSS94_04965, KSS94_09545.
4) New starting compound: L-Aspartate <=> beta-Alanine. Reaction R00489. No gene is listed for this step.
5) (R)-Pantoate + beta-Alanine <=> Pantothenate. ATP + (R)-Pantoate + beta-Alanine <=> AMP + Diphosphate + Pantothenate (R02473, EC 6.3.2.1). Catalysed by pantoate--beta-alanine ligase: panC (KSS94_03840).

## Purine degradation, xanthine => urea (module M00546, partly present)
1) Xanthine <=> Urate. Reaction R02103 (xdhA, xdhB), as in step 7 of module M00958.
2) Urate <=> 5-Hydroxyisourate. Reaction R02106 or R09514. No gene is listed for this step.
3) 5-Hydroxyisourate <=> 5-Hydroxy-2-oxo-4-ureido-2,5-dihydro-1H-imidazole-5-carboxylate. 5-Hydroxyisourate + H2O <=> 5-Hydroxy-2-oxo-4-ureido-2,5-dihydro-1H-imidazole-5-carboxylate (R06601, EC 3.5.2.17). Catalysed by 5-hydroxyisourate hydrolase: uraH (KSS94_18805).
4) 5-Hydroxy-2-oxo-4-ureido-2,5-dihydro-1H-imidazole-5-carboxylate <=> (S)-Allantoin. 5-Hydroxy-2-oxo-4-ureido-2,5-dihydro-1H-imidazole-5-carboxylate <=> (S)-Allantoin + CO2 (R06604, EC 4.1.1.97). Catalysed by 2-oxo-4-hydroxy-4-carboxy-5-ureidoimidazoline decarboxylase: uraD (KSS94_18815).
5) (S)-Allantoin <=> Allantoate. (S)-Allantoin + H2O <=> Allantoate (R02425, EC 3.5.2.5). Catalysed by allantoinase: puuE (KSS94_18810).
6) Allantoate <=> Urea. Reaction R02422. No gene is listed for this step.

## CDP-Abe biosynthesis, Glc-1P => CDP-Abe (module M01030, partly present)
1) D-Glucose 1-phosphate <=> CDP-glucose. CTP + D-Glucose 1-phosphate <=> Diphosphate + CDP-glucose (R00956, EC 2.7.7.33). Catalysed by glucose-1-phosphate cytidylyltransferase: rfbF (KSS94_19290).
2) CDP-glucose <=> CDP-4-dehydro-6-deoxy-D-glucose. CDP-glucose <=> CDP-4-dehydro-6-deoxy-D-glucose + H2O (R02426, EC 4.2.1.45). Catalysed by CDP-glucose 4,6-dehydratase: rfbG (KSS94_19285).
3) CDP-4-dehydro-6-deoxy-D-glucose <=> CDP-4-dehydro-3,6-dideoxy-D-glucose. CDP-4-dehydro-3,6-dideoxy-D-glucose + NAD+ + H2O <=> CDP-4-dehydro-6-deoxy-D-glucose + NADH + H+ (R03391, EC 1.17.1.1). Catalysed by CDP-4-dehydro-6-deoxyglucose reductase, E3: KSS94_00870. Alternatively: CDP-4-dehydro-3,6-dideoxy-D-glucose + NADP+ + H2O <=> CDP-4-dehydro-6-deoxy-D-glucose + NADPH + H+ (R03392, EC 1.17.1.1). Catalysed by CDP-4-dehydro-6-deoxyglucose reductase, E3: KSS94_00870.
4) CDP-4-dehydro-3,6-dideoxy-D-glucose <=> CDP-abequose. Reaction R08711. No gene is listed for this step.

## C10-C20 isoprenoid biosynthesis, bacteria (module M00364, partly present)
1) Dimethylallyl diphosphate + Isopentenyl diphosphate <=> Geranyl diphosphate. Dimethylallyl diphosphate + Isopentenyl diphosphate <=> Diphosphate + Geranyl diphosphate (R01658, EC 2.5.1.1). Catalysed by geranylgeranyl diphosphate synthase, type II: ispA (KSS94_02960).
2) Geranyl diphosphate + Isopentenyl diphosphate <=> trans,trans-Farnesyl diphosphate. Geranyl diphosphate + Isopentenyl diphosphate <=> Diphosphate + trans,trans-Farnesyl diphosphate (R02003, EC 2.5.1.10). Catalysed by geranylgeranyl diphosphate synthase, type II: ispA.
3) trans,trans-Farnesyl diphosphate + Isopentenyl diphosphate <=> Geranylgeranyl diphosphate. trans,trans-Farnesyl diphosphate + Isopentenyl diphosphate <=> Diphosphate + Geranylgeranyl diphosphate (R02061, EC 2.5.1.29). Catalysed by geranylgeranyl diphosphate synthase, type II: ispA.

## Methionine degradation (module M00035, partly present)
1) L-Methionine <=> S-Adenosyl-L-methionine. Orthophosphate + Diphosphate + S-Adenosyl-L-methionine <=> ATP + L-Methionine + H2O (R00177, EC 2.5.1.6). Catalysed by S-adenosylmethionine synthetase: metK (KSS94_24695).
2) S-Adenosyl-L-methionine <=> S-Adenosyl-L-homocysteine. S-Adenosyl-L-methionine + DNA cytosine <=> S-Adenosyl-L-homocysteine + 5-Methylcytosine in DNA (R04858, EC 2.1.1.37). Catalysed by DNA (cytosine-5)-methyltransferase 1: KSS94_08710.
3) S-Adenosyl-L-homocysteine <=> L-Homocysteine. S-Adenosyl-L-homocysteine + H2O <=> Adenosine + L-Homocysteine (R00192, EC 3.13.2.1). Catalysed by adenosylhomocysteinase: ahcY (KSS94_24740).
4) L-Serine + L-Homocysteine <=> L-Cystathionine. Reaction R01290. No gene is listed for this step.

## GABA biosynthesis, prokaryotes, putrescine => GABA (module M00136, partly present)
1) Putrescine <=> gamma-L-Glutamylputrescine. Reaction R07414. No gene is listed for this step.
2) gamma-L-Glutamylputrescine <=> gamma-Glutamyl-gamma-aminobutyraldehyde. gamma-L-Glutamylputrescine + H2O + Oxygen <=> gamma-Glutamyl-gamma-aminobutyraldehyde + Ammonia + Hydrogen peroxide (R07415, EC 1.4.3.-). Catalysed by gamma-glutamylputrescine oxidase: KSS94_13665, KSS94_17310, KSS94_19900, KSS94_26445.
3) gamma-Glutamyl-gamma-aminobutyraldehyde <=> 4-(L-gamma-Glutamylamino)butanoate. gamma-Glutamyl-gamma-aminobutyraldehyde + NAD+ + H2O <=> 4-(L-gamma-Glutamylamino)butanoate + NADH + H+ (R07417, EC 1.2.1.99). Catalysed by 4-(gamma-glutamylamino)butanal dehydrogenase: KSS94_11340, KSS94_20130. Alternatively: gamma-Glutamyl-gamma-aminobutyraldehyde + NADP+ + H2O <=> 4-(L-gamma-Glutamylamino)butanoate + NADPH + H+ (R07418, EC 1.2.1.99). Catalysed by 4-(gamma-glutamylamino)butanal dehydrogenase: KSS94_11340, KSS94_20130.
4) 4-(L-gamma-Glutamylamino)butanoate <=> 4-Aminobutanoate. Reaction R07419. No gene is listed for this step.

## C1-unit interconversion, prokaryotes (module M00140, partly present)
1) Tetrahydrofolate <=> 5,10-Methylenetetrahydrofolate. Reaction R00945 (KSS94_01840, KSS94_23325), as in step 4 of module M00975.
2) 5,10-Methylenetetrahydrofolate <=> 5,10-Methenyltetrahydrofolate. 5,10-Methylenetetrahydrofolate + NADP+ <=> 5,10-Methenyltetrahydrofolate + NADPH (R01220, EC 1.5.1.5). Catalysed by methylenetetrahydrofolate dehydrogenase (NADP+) / methenyltetrahydrofolate cyclohydrolase: folD (KSS94_09165), folD (KSS94_16910).
3) 5,10-Methenyltetrahydrofolate <=> 10-Formyltetrahydrofolate. 5,10-Methenyltetrahydrofolate + H2O <=> 10-Formyltetrahydrofolate + H+ (R01655, EC 3.5.4.9). Catalysed by methylenetetrahydrofolate dehydrogenase (NADP+) / methenyltetrahydrofolate cyclohydrolase: folD.
4) 10-Formyltetrahydrofolate <=> Tetrahydrofolate. Reaction R00943. No gene is listed for this step.

## Isoleucine biosynthesis, pyruvate => 2-oxobutanoate (module M00535, partly present)
1) Pyruvate <=> (R)-2-Methylmalate. Reaction R07399. No gene is listed for this step.
2) (R)-2-Methylmalate <=> 2-Methylmaleate. (R)-2-Methylmalate <=> 2-Methylmaleate + H2O (R03896, EC 4.2.1.35). Catalysed by 3-isopropylmalate/(R)-2-methylmalate dehydratase large subunit: leuC; 3-isopropylmalate/(R)-2-methylmalate dehydratase small subunit: leuD.
3) 2-Methylmaleate <=> D-erythro-3-Methylmalate. 2-Methylmaleate + H2O <=> D-erythro-3-Methylmalate (R03898, EC 4.2.1.35). Catalysed by 3-isopropylmalate/(R)-2-methylmalate dehydratase large subunit: leuC; 3-isopropylmalate/(R)-2-methylmalate dehydratase small subunit: leuD.
4) D-erythro-3-Methylmalate <=> 2-Oxobutanoate. 2-Oxobutanoate + CO2 + NADH + H+ <=> D-erythro-3-Methylmalate + NAD+ (R00994, EC 1.1.1.85). Catalysed by 3-isopropylmalate dehydrogenase: leuB.

## Thiamine salvage pathway, HMP/HET => TMP (module M00899, partly present)
1) 5-(2-Hydroxyethyl)-4-methylthiazole <=> 4-Methyl-5-(2-phosphooxyethyl)thiazole. Reaction R04448. No gene is listed for this step.
2) New starting compound: 4-Amino-5-hydroxymethyl-2-methylpyrimidine <=> 4-Amino-2-methyl-5-(phosphooxymethyl)pyrimidine. ATP + 4-Amino-5-hydroxymethyl-2-methylpyrimidine <=> ADP + 4-Amino-2-methyl-5-(phosphooxymethyl)pyrimidine (R03471, EC 2.7.1.49). Catalysed by hydroxymethylpyrimidine/phosphomethylpyrimidine kinase: KSS94_03300.
3) 4-Amino-2-methyl-5-(phosphooxymethyl)pyrimidine <=> 4-Amino-5-hydroxymethyl-2-methylpyrimidine diphosphate. Reaction R04509 (KSS94_03300), as in step 7 of module M00895.
4) 4-Amino-5-hydroxymethyl-2-methylpyrimidine diphosphate + 4-Methyl-5-(2-phosphooxyethyl)thiazole <=> Thiamin monophosphate. 4-Amino-5-hydroxymethyl-2-methylpyrimidine diphosphate + 4-Methyl-5-(2-phosphooxyethyl)thiazole <=> Diphosphate + Thiamin monophosphate (R03223, EC 2.5.1.3). Catalysed by thiamine-phosphate pyrophosphorylase: thiE.

## Polyamine biosynthesis, arginine => agmatine => putrescine => spermidine (module M00133, partly present)
1) L-Arginine <=> Agmatine. L-Arginine <=> Agmatine + CO2 (R00566, EC 4.1.1.19). Catalysed by arginine decarboxylase: KSS94_17900; arginine decarboxylase: speA (KSS94_23855).
2) Agmatine <=> Putrescine. Agmatine + H2O <=> Putrescine + Urea (R01157, EC 3.5.3.11). Catalysed by agmatinase: speB (KSS94_17655).
3) New starting compound: S-Adenosyl-L-methionine <=> S-Adenosylmethioninamine. Reaction R00178. No gene is listed for this step.
4) S-Adenosylmethioninamine + Putrescine <=> Spermidine. Reaction R01920. No gene is listed for this step.

## Acylglycerol degradation (module M00098, partly present)
1) Triacylglycerol <=> 1,2-Diacyl-sn-glycerol. Triacylglycerol + H2O <=> 1,2-Diacyl-sn-glycerol + Fatty acid (R02250, EC 3.1.1.3). Catalysed by triacylglycerol lipase: KSS94_24095.
2) 1,2-Diacyl-sn-glycerol <=> 1-Acylglycerol. 1,2-Diacyl-sn-glycerol + H2O <=> 1-Acylglycerol + Fatty acid (R02687, EC 3.1.1.3). Catalysed by triacylglycerol lipase: KSS94_24095.
3) 1-Acylglycerol <=> Glycerol. Reaction R01351. No gene is listed for this step.

## Galactose degradation, Leloir pathway, galactose => alpha-D-glucose-1P (module M00632, partly present)
1) D-Galactose <=> alpha-D-Galactose (R10619, EC 5.1.3.3). Catalysed by aldose 1-epimerase: KSS94_11690, KSS94_12410, KSS94_26990.
2) alpha-D-Galactose <=> alpha-D-Galactose 1-phosphate. Reaction R01092. No gene is listed for this step.
3) alpha-D-Galactose 1-phosphate + UDP-glucose <=> UDP-alpha-D-galactose + D-Glucose 1-phosphate. Reaction R00955. No gene is listed for this step.
4) UDP-alpha-D-galactose <=> UDP-glucose. UDP-glucose <=> UDP-alpha-D-galactose (R00291, EC 5.1.3.2). Catalysed by UDP-glucose 4-epimerase: KSS94_02825, galE (KSS94_13555).

## Glycogen degradation, glycogen => glucose-6P (module M00855, partly present)
1) Starch <=> D-Glucose 1-phosphate. Starch + Orthophosphate <=> Amylose + D-Glucose 1-phosphate (R02111, EC 2.4.1.1). Catalysed by glycogen phosphorylase: KSS94_25070; 4-alpha-glucanotransferase: malQ (KSS94_09845).
2) D-Glucose 1-phosphate <=> D-Glucose 6-phosphate (R08639, EC 5.4.2.2). Catalysed by phosphoglucomutase: pgm; phosphomannomutase / phosphoglucomutase: KSS94_26515.

## GDP-DDmanHep biosynthesis, sedoheptulose-7P => GDP-DDmanHep (module M01028, partly present)
1) Sedoheptulose 7-phosphate <=> D-glycero-alpha-D-manno-Heptose 7-phosphate (R09769, EC 5.3.1.28). Catalysed by D-sedoheptulose 7-phosphate isomerase: KSS94_04825.
2) D-glycero-alpha-D-manno-Heptose 7-phosphate <=> D-glycero-alpha-D-manno-Heptose 1,7-bisphosphate. Reaction R09770. No gene is listed for this step.
3) D-glycero-alpha-D-manno-Heptose 1,7-bisphosphate <=> D-glycero-alpha-D-manno-Heptose 1-phosphate. D-glycero-alpha-D-manno-Heptose 1,7-bisphosphate + H2O <=> D-glycero-alpha-D-manno-Heptose 1-phosphate + Orthophosphate (R09771, EC 3.1.3.83). Catalysed by D-glycero-D-manno-heptose 1,7-bisphosphate phosphatase: gmhB.
4) D-glycero-alpha-D-manno-Heptose 1-phosphate <=> GDP-D-glycero-alpha-D-manno-heptose. Reaction R09772. No gene is listed for this step.

## Zeaxanthin biosynthesis, lycopene => beta-carotene => zeaxanthin (module M01045, partly present)
1) Lycopene <=> gamma-Carotene. Reaction R05341. No gene is listed for this step.
2) gamma-Carotene <=> beta-Carotene. Reaction R03824. No gene is listed for this step.
3) beta-Carotene => beta-Cryptoxanthin. beta-Carotene + 2 Reduced ferredoxin + H+ + Oxygen <=> beta-Cryptoxanthin + 2 Oxidized ferredoxin + H2O (R07558, EC 1.14.15.24). Catalysed by beta-carotene 3-hydroxylase: KSS94_12930.
4) beta-Cryptoxanthin => Zeaxanthin. beta-Cryptoxanthin + 2 Reduced ferredoxin + H+ + Oxygen <=> Zeaxanthin + 2 Oxidized ferredoxin + H2O (R07559, EC 1.14.15.24). Catalysed by beta-carotene 3-hydroxylase: KSS94_12930.

## Further reactions
- 3-Hydroxypropionyl-CoA <=> Propenoyl-CoA. 3-Hydroxypropionyl-CoA <=> Propenoyl-CoA + H2O (R03045, EC 4.2.1.17). Catalysed by enoyl-CoA hydratase: KSS94_17835; 3-hydroxyacyl-CoA dehydrogenase / enoyl-CoA hydratase / 3-hydroxybutyryl-CoA epimerase / enoyl-CoA isomerase: fadB.
- Propenoyl-CoA <=> Propanoyl-CoA. Propanoyl-CoA + NADP+ <=> Propenoyl-CoA + NADPH + H+ (R00919, EC 1.3.1.-). Catalysed by acrylyl-CoA reductase (NADPH): KSS94_14955.
- Propanoyl-CoA <=> (S)-Methylmalonyl-CoA. ATP + Propanoyl-CoA + HCO3- <=> ADP + Orthophosphate + (S)-Methylmalonyl-CoA (R01859, EC 6.4.1.3). Catalysed by acetyl-CoA/propionyl-CoA/long-chain acyl-CoA carboxylase, biotin carboxylase, biotin carboxyl carrier protein: KSS94_10995.
- (S)-Methylmalonyl-CoA <=> (R)-Methylmalonyl-CoA. (R)-Methylmalonyl-CoA <=> (S)-Methylmalonyl-CoA (R02765, EC 5.1.99.1). Catalysed by methylmalonyl-CoA/ethylmalonyl-CoA epimerase: KSS94_10680.
- (3S)-Citramalyl-CoA <=> Acetyl-CoA + Pyruvate (R00237, EC 4.1.3.25). Catalysed by (S)-citramalyl-CoA lyase: KSS94_12285.
- 3-Oxo-OPC8-CoA <=> OPC6-CoA. OPC6-CoA + Acetyl-CoA <=> CoA + 3-Oxo-OPC8-CoA (R07891, EC 2.3.1.16). Catalysed by acetyl-CoA acyltransferase: fadA.
- 3-Oxo-OPC6-CoA <=> OPC4-CoA. OPC4-CoA + Acetyl-CoA <=> CoA + 3-Oxo-OPC6-CoA (R07895, EC 2.3.1.16). Catalysed by acetyl-CoA acyltransferase: fadA.
- 3-Oxo-OPC4-CoA <=> (+)-7-Isojasmonic acid CoA. (+)-7-Isojasmonic acid CoA + Acetyl-CoA <=> CoA + 3-Oxo-OPC4-CoA (R07899, EC 2.3.1.16). Catalysed by acetyl-CoA acyltransferase: fadA.
- (R)-3-Hydroxybutanoyl-CoA <=> Crotonoyl-CoA. (R)-3-Hydroxybutanoyl-CoA <=> Crotonoyl-CoA + H2O (R03027, EC 4.2.1.55). Catalysed by 3-hydroxybutyryl-CoA dehydratase: KSS94_07190.
- (2S)-Ethylmalonyl-CoA <=> (2R)-Ethylmalonyl-CoA (R09979, EC 5.1.99.1). Catalysed by methylmalonyl-CoA/ethylmalonyl-CoA epimerase: KSS94_10680.
- 2-Oxoglutarate <=> L-Glutamate. L-Glutamate + NADP+ + H2O <=> 2-Oxoglutarate + Ammonia + NADPH + H+ (R00248, EC 1.4.1.13, 1.4.1.4). Catalysed by glutamate dehydrogenase (NADP+): gdhA (KSS94_23305); glutamate synthase (NADPH) large chain: gltB (KSS94_25320); glutamate synthase (NADPH) small chain: KSS94_25315.
- D-Erythrose 4-phosphate + Glycerone phosphate <=> Sedoheptulose 1,7-bisphosphate. Sedoheptulose 1,7-bisphosphate <=> Glycerone phosphate + D-Erythrose 4-phosphate (R01829, EC 4.1.2.13). Catalysed by fructose-bisphosphate aldolase, class II: fba.
- 5'-Methylthioadenosine <=> S-Methyl-5-thio-D-ribose 1-phosphate. 5'-Methylthioadenosine + Orthophosphate <=> Adenine + S-Methyl-5-thio-D-ribose 1-phosphate (R01402, EC 2.4.2.28). Catalysed by purine-nucleoside/S-methyl-5'-thioadenosine phosphorylase / adenosine deaminase: pgeF.
- S-Methyl-5-thio-D-ribose 1-phosphate <=> S-Methyl-5-thio-D-ribulose 1-phosphate (R04420, EC 5.3.1.23). Catalysed by methylthioribose-1-phosphate isomerase: mtnA (KSS94_07075).
- 1,2-Dihydroxy-5-(methylthio)pent-1-en-3-one <=> 4-Methylthio-2-oxobutanoic acid. 1,2-Dihydroxy-5-(methylthio)pent-1-en-3-one + Oxygen <=> 4-Methylthio-2-oxobutanoic acid + Formate (R07364, EC 1.13.11.54). Catalysed by 1,2-dihydroxy-3-keto-5-methylthiopentene dioxygenase: KSS94_07310.
- 4-Methylthio-2-oxobutanoic acid <=> L-Methionine. 4-Methylthio-2-oxobutanoic acid + L-Glutamate <=> L-Methionine + 2-Oxoglutarate (R07396, EC 2.6.1.57). Catalysed by aromatic-amino-acid transaminase: KSS94_07855, KSS94_14745.
- trans-Anhydromevalonate 5-phosphate <=> Isopentenyl phosphate. trans-Anhydromevalonate 5-phosphate <=> Isopentenyl phosphate + CO2 (R12895, EC 4.1.1.126). Catalysed by flavin prenyltransferase: ubiX.
- Phosphoenolpyruvate <=> Pyruvate. ATP + Pyruvate <=> ADP + Phosphoenolpyruvate (R00200, EC 2.7.1.40). Catalysed by pyruvate kinase: pyk (KSS94_05195), pyk (KSS94_18880).
- 2-Phosphoglycolate <=> Glycolate. 2-Phosphoglycolate + H2O <=> Glycolate + Orthophosphate (R01334, EC 3.1.3.18). Catalysed by phosphoglycolate phosphatase: KSS94_00230, KSS94_02375, KSS94_07750.
- Glycolate + Oxygen <=> Glyoxylate + Hydrogen peroxide (R00475, EC 1.1.3.15). Catalysed by glycolate dehydrogenase FAD-linked subunit: glcD (KSS94_12220); glycolate dehydrogenase FAD-binding subunit: glcE (KSS94_12225); glycolate dehydrogenase iron-sulfur subunit: glcF (KSS94_12230).
- Glyoxylate + L-Glutamate <=> 2-Oxoglutarate + Glycine. Glycine + 2-Oxoglutarate <=> Glyoxylate + L-Glutamate (R00372, EC 2.6.1.-). Catalysed by 2-aminoadipate transaminase: KSS94_16410.
- Glyoxylate <=> Glycine. L-Alanine + Glyoxylate <=> Pyruvate + Glycine (R00369, EC 2.6.1.-). Catalysed by 2-aminoadipate transaminase: KSS94_16410.
- Hydroxypyruvate <=> D-Glycerate. D-Glycerate + NADP+ <=> Hydroxypyruvate + NADPH + H+ (R01392, EC 1.1.1.79, 1.1.1.81). Catalysed by glyoxylate/hydroxypyruvate/2-ketogluconate reductase: KSS94_04480.
- Uridine <=> alpha-D-Ribose 1-phosphate. Uridine + Orthophosphate <=> Uracil + alpha-D-Ribose 1-phosphate (R01876, EC 2.4.2.2). Catalysed by purine/pyrimidine-nucleoside phosphorylase: KSS94_18485.
- D-Ribulose 1-phosphate <=> Glycerone phosphate. D-Ribulose 1-phosphate <=> Glycerone phosphate + Glycolaldehyde (R12696, EC 4.1.2.17). Catalysed by L-fuculose-phosphate aldolase: KSS94_14225.
- Demethylmenaquinol <=> Menaquinol. Demethylmenaquinol + S-Adenosyl-L-methionine <=> Menaquinol + S-Adenosyl-L-homocysteine (R09736, EC 2.1.1.163). Catalysed by demethylmenaquinone methyltransferase / 2-methoxy-6-polyprenyl-1,4-benzoquinol methylase: ubiE.
- UDP-glucose <=> UDP-glucuronate. UDP-glucose + H2O + 2 NAD+ <=> UDP-glucuronate + 2 NADH + 2 H+ (R00286, EC 1.1.1.22). Catalysed by UDPglucose 6-dehydrogenase: KSS94_17375.
- D-Xylulose <=> D-Xylulose 5-phosphate. ATP + D-Xylulose <=> ADP + D-Xylulose 5-phosphate (R01639, EC 2.7.1.17). Catalysed by xylulokinase: xylB (KSS94_17125).
- 5-Carboxy-2-pentenoyl-CoA <=> (3S)-3-Hydroxyadipyl-CoA. 5-Carboxy-2-pentenoyl-CoA + H2O <=> (3S)-3-Hydroxyadipyl-CoA (R06942, EC 4.2.1.17). Catalysed by enoyl-CoA hydratase: KSS94_17835; 3-hydroxyacyl-CoA dehydrogenase / enoyl-CoA hydratase / 3-hydroxybutyryl-CoA epimerase / enoyl-CoA isomerase: fadB.
- (3S)-3-Hydroxyadipyl-CoA <=> 3-Oxoadipyl-CoA. (3S)-3-Hydroxyadipyl-CoA + NAD+ <=> 3-Oxoadipyl-CoA + NADH + H+ (R06941, EC 1.1.1.157, 1.1.1.35). Catalysed by 3-hydroxybutyryl-CoA dehydrogenase: KSS94_13330; 3-hydroxyacyl-CoA dehydrogenase / enoyl-CoA hydratase / 3-hydroxybutyryl-CoA epimerase / enoyl-CoA isomerase: fadB.
- 3-Oxoadipyl-CoA <=> Succinyl-CoA. Succinyl-CoA + Acetyl-CoA <=> CoA + 3-Oxoadipyl-CoA (R00829, EC 2.3.1.16). Catalysed by acetyl-CoA acyltransferase: fadA.
- Coproporphyrin III <=> Fe-coproporphyrin III. Fe-coproporphyrin III + 2 H+ <=> Coproporphyrin III + Fe2+ (R11329, EC 4.99.1.9). Catalysed by protoporphyrin/coproporphyrin ferrochelatase: hemH.
- Oxaloacetate <=> L-Aspartate. L-Aspartate + 2-Oxoglutarate <=> Oxaloacetate + L-Glutamate (R00355, EC 2.6.1.1). Catalysed by aspartate aminotransferase: KSS94_12365.
- Pyruvate <=> L-Alanine. L-Alanine + 2-Oxoglutarate <=> Pyruvate + L-Glutamate (R00258, EC 2.6.1.2). Catalysed by alanine-synthesizing transaminase: KSS94_07535.
- N-Acetyl-L-citrulline <=> L-Citrulline. N-Acetyl-L-citrulline + H2O <=> Acetate + L-Citrulline (R09107, EC 3.5.1.16). Catalysed by acetylornithine deacetylase: argE.
- Anthraniloyl-CoA <=> 2-Methylquinolin-4-ol. Anthraniloyl-CoA + 2 Malonyl-CoA <=> 2-Methylquinolin-4-ol + 3 CO2 + 3 CoA (R12049, EC 2.3.1.-). Catalysed by acyl carrier protein: acpP (KSS94_07790), acpP (KSS94_09785).
- Indoleglycerol phosphate <=> Indole. Indoleglycerol phosphate <=> Indole + D-Glyceraldehyde 3-phosphate (R02340, EC 4.2.1.20). Catalysed by tryptophan synthase alpha chain: trpA; tryptophan synthase beta chain: trpB.
- Nitrite <=> Nitric oxide. Nitric oxide + H2O + Ferricytochrome c <=> Nitrite + Ferrocytochrome c + H+ (R00783, EC 1.7.2.1). Catalysed by nitrite reductase (NO-forming): nirK (KSS94_01540).
- Nitrite <=> Nitric oxide. Nitric oxide + H2O + Oxidized azurin <=> Nitrite + Reduced azurin + H+ (R00785, EC 1.7.2.1). Catalysed by nitrite reductase (NO-forming): nirK.
- Acetyl phosphate <=> Acetyl-CoA. Acetyl-CoA + Orthophosphate <=> CoA + Acetyl phosphate (R00230, EC 2.3.1.8). Catalysed by phosphate acetyltransferase: pta (KSS94_22800).
- Acetate <=> Acetyl-CoA. ATP + Acetate + CoA <=> AMP + Diphosphate + Acetyl-CoA (R00235, EC 6.2.1.1). Catalysed by acetyl-CoA synthetase: acs (KSS94_03830), KSS94_17855, acs (KSS94_19565).
- L-Gulonate <=> L-Gulono-1,4-lactone. L-Gulono-1,4-lactone + H2O <=> L-Gulonate (R02933, EC 3.1.1.17). Catalysed by gluconolactonase: KSS94_11630.
- 5,10-Methylenetetrahydrofolate <=> 5-Methyltetrahydrofolate. 5-Methyltetrahydrofolate + NAD+ <=> 5,10-Methylenetetrahydrofolate + NADH + H+ (R07168, EC 1.5.1.54). Catalysed by methylenetetrahydrofolate reductase (NADH): KSS94_04220, metF (KSS94_24745).
- L-4-Hydroxyphenylglycine + L-Arginine + L-Serine <=> Nocardicin G. 5 ATP + 3 L-4-Hydroxyphenylglycine + L-Arginine + L-Serine + H2O <=> 5 AMP + 5 Diphosphate + Nocardicin G + L-4-Hydroxyphenylglycyl-L-arginine (R10880). Catalysed by MbtH protein: KSS94_16545.
- D-Glyceraldehyde 3-phosphate <=> 3-Phospho-D-glycerate. D-Glyceraldehyde 3-phosphate + NADP+ + H2O <=> 3-Phospho-D-glycerate + NADPH + H+ (R01058, EC 1.2.1.9). Catalysed by glyceraldehyde-3-phosphate dehydrogenase (NADP+): KSS94_13505.
- 5-Aminopentanal <=> 5-Aminopentanoate. 5-Aminopentanal + NAD+ + H2O <=> 5-Aminopentanoate + NADH + H+ (R12215, EC 1.2.1.19). Catalysed by aminobutyraldehyde dehydrogenase: KSS94_21230, KSS94_21255.
- Thiamin monophosphate <=> Thiamine. Thiamin monophosphate + H2O <=> Thiamine + Orthophosphate (R02135, EC 3.1.3.100). Catalysed by ribosome biogenesis GTPase / thiamine phosphate phosphatase: rsgA (KSS94_24320).
- L-Tryptophan <=> Tryptamine. L-Tryptophan <=> Tryptamine + CO2 (R00685, EC 4.1.1.105, 4.1.1.28). Catalysed by aromatic-L-amino-acid/L-tryptophan decarboxylase: KSS94_11790.
- UDP-N-acetyl-alpha-D-glucosamine <=> UDP-2-acetamido-4-dehydro-2,6-dideoxyglucose. UDP-N-acetyl-alpha-D-glucosamine <=> UDP-2-acetamido-4-dehydro-2,6-dideoxyglucose + H2O (R10266, EC 4.2.1.135). Catalysed by UDP-N-acetylglucosamine 4,6-dehydratase: KSS94_07195.
- 3-Ureidopropionate <=> beta-Alanine. 3-Ureidopropionate + H2O <=> beta-Alanine + CO2 + Ammonia (R00905, EC 3.5.1.6). Catalysed by beta-ureidopropionase / N-carbamoyl-L-amino-acid hydrolase: KSS94_12030, KSS94_16975.
- (R)-3-Ureidoisobutyrate <=> (R)-3-Amino-2-methylpropanoate. (R)-3-Ureidoisobutyrate + H2O <=> (R)-3-Amino-2-methylpropanoate + CO2 + Ammonia (R04666, EC 3.5.1.6). Catalysed by beta-ureidopropionase / N-carbamoyl-L-amino-acid hydrolase: KSS94_12030, KSS94_16975.
- L-Threonine <=> 2-Oxobutanoate. L-Threonine <=> 2-Oxobutanoate + Ammonia (R00996, EC 4.3.1.19). Catalysed by threonine dehydratase: ilvA, KSS94_19985; L-serine/L-threonine ammonia-lyase: KSS94_16655.
- L-Cystathionine <=> L-Cysteine. L-Cystathionine + H2O <=> L-Cysteine + Ammonia + 2-Oxobutanoate (R01001, EC 4.4.1.1). Catalysed by cystathionine gamma-lyase: KSS94_20235.
- 7,8-Dihydroneopterin 3'-triphosphate <=> 6-Pyruvoyltetrahydropterin. 7,8-Dihydroneopterin 3'-triphosphate <=> 6-Pyruvoyltetrahydropterin + Triphosphate (R04286, EC 4.2.3.12). Catalysed by 6-pyruvoyltetrahydropterin/6-carboxytetrahydropterin synthase: queD.
- L-Tyrosine <=> Tyramine. L-Tyrosine <=> Tyramine + CO2 (R00736, EC 4.1.1.28). Catalysed by aromatic-L-amino-acid/L-tryptophan decarboxylase: KSS94_11790.
- Ammonia <=> L-Glutamine. ATP + L-Glutamate + Ammonia <=> ADP + Orthophosphate + L-Glutamine (R00253, EC 6.3.1.2). Catalysed by glutamine synthetase: KSS94_01005, KSS94_01010, KSS94_10785, KSS94_13675, glnT (KSS94_16895), KSS94_19895, glnA (KSS94_25095), KSS94_26585.
- Pseudaminic acid <=> CMP-pseudaminic acid. Pseudaminic acid + CTP <=> CMP-pseudaminic acid + Diphosphate (R09843, EC 2.7.7.81). Catalysed by pseudaminic acid cytidylyltransferase: pseF (KSS94_07240).
- Very-long-chain acyl-CoA <=> Very-long-chain alpha-carboxyacyl-CoA. ATP + Very-long-chain acyl-CoA + HCO3- <=> ADP + Orthophosphate + Very-long-chain alpha-carboxyacyl-CoA (R13256, EC 6.4.1.-). Catalysed by acetyl-CoA/propionyl-CoA/long-chain acyl-CoA carboxylase, biotin carboxylase, biotin carboxyl carrier protein: KSS94_10995.
- L-Aspartate 4-semialdehyde <=> L-2,4-Diaminobutanoate. L-Glutamate + L-Aspartate 4-semialdehyde <=> 2-Oxoglutarate + L-2,4-Diaminobutanoate (R06977, EC 2.6.1.76). Catalysed by diaminobutyrate-2-oxoglutarate transaminase: KSS94_18410.
- Propanoyl-CoA <=> Propenoyl-CoA. Electron-transferring flavoprotein + Propanoyl-CoA <=> Reduced electron-transferring flavoprotein + Propenoyl-CoA (R04432, EC 1.3.8.1). Catalysed by butyryl-CoA dehydrogenase: KSS94_17840.
- 3-Oxopropanoate <=> Acetyl-CoA. 3-Oxopropanoate + CoA + NAD+ <=> Acetyl-CoA + CO2 + NADH + H+ (R00705, EC 1.2.1.18, 1.2.1.27). Catalysed by malonate-semialdehyde dehydrogenase (acetylating) / methylmalonate-semialdehyde dehydrogenase: KSS94_10200, KSS94_12175, KSS94_23570, KSS94_23635.
- 3-Oxopropanoate <=> Acetyl-CoA. 3-Oxopropanoate + CoA + NADP+ <=> Acetyl-CoA + CO2 + NADPH + H+ (R00706, EC 1.2.1.18). Catalysed by malonate-semialdehyde dehydrogenase (acetylating) / methylmalonate-semialdehyde dehydrogenase: KSS94_10200, KSS94_12175, KSS94_23570, KSS94_23635.
- Acetoacetate <=> (R)-3-Hydroxybutanoate. (R)-3-Hydroxybutanoate + NAD+ <=> Acetoacetate + NADH + H+ (R01361, EC 1.1.1.30). Catalysed by 3-hydroxybutyrate dehydrogenase: hbdH (KSS94_15085).
- 1-Dephospho-KDO2-lipid A <=> 1-PEtN-KDO2-lipid A. Phosphatidylethanolamine + 1-Dephospho-KDO2-lipid A <=> Diacylglycerol + 1-PEtN-KDO2-lipid A (R12202, EC 2.7.8.43). Catalysed by lipid A ethanolaminephosphotransferase: KSS94_20225.
- 8-Amino-7-(carboxyamino)nonanoate <=> Dethiobiotin. 8-Amino-7-(carboxyamino)nonanoate + ATP <=> Dethiobiotin + ADP + Orthophosphate (R12934, EC 6.3.3.3). Catalysed by dethiobiotin synthetase: bioD.
- 1D-myo-Inositol 3-phosphate <=> myo-Inositol. 1D-myo-Inositol 3-phosphate + H2O <=> myo-Inositol + Orthophosphate (R01187, EC 3.1.3.25). Catalysed by myo-inositol-1(or 4)-monophosphatase: KSS94_22355.
- N-Acetylputrescine <=> N4-Acetylaminobutanal. N-Acetylputrescine + H2O + Oxygen <=> N4-Acetylaminobutanal + Ammonia + Hydrogen peroxide (R04025, EC 1.4.3.4). Catalysed by monoamine oxidase: KSS94_10015, KSS94_24770.
- 5-Hydroxy-L-tryptophan <=> Serotonin. 5-Hydroxy-L-tryptophan <=> Serotonin + CO2 (R02701, EC 4.1.1.28). Catalysed by aromatic-L-amino-acid/L-tryptophan decarboxylase: KSS94_11790.
- 3,4-Dihydroxy-L-phenylalanine <=> Dopamine. 3,4-Dihydroxy-L-phenylalanine <=> Dopamine + CO2 (R02080, EC 4.1.1.28). Catalysed by aromatic-L-amino-acid/L-tryptophan decarboxylase: KSS94_11790.
- (S)-Malate <=> Pyruvate + CO2. (S)-Malate + NADP+ <=> Pyruvate + CO2 + NADPH + H+ (R00216, EC 1.1.1.40). Catalysed by malate dehydrogenase (oxaloacetate-decarboxylating)(NADP+): KSS94_25365.
- 2-Oxo-2,3-dihydrofuran-5-acetate <=> 3-Oxoadipate. 2-Oxo-2,3-dihydrofuran-5-acetate + H2O <=> 3-Oxoadipate (R02991, EC 3.1.1.24). Catalysed by 3-oxoadipate enol-lactonase: pcaD (KSS94_05300).
- sn-Glycerol 3-phosphate <=> 1-Acyl-sn-glycerol 3-phosphate. sn-Glycerol 3-phosphate + Acyl-CoA <=> 1-Acyl-sn-glycerol 3-phosphate + CoA (R00851, EC 2.3.1.15). Catalysed by glycerol-3-phosphate O-acyltransferase: plsB (KSS94_21045).
- 1-Acyl-sn-glycerol 3-phosphate <=> Phosphatidate. Phosphatidate + CoA <=> 1-Acyl-sn-glycerol 3-phosphate + Acyl-CoA (R02241, EC 2.3.1.51). Catalysed by 1-acyl-sn-glycerol-3-phosphate acyltransferase: KSS94_00060, KSS94_07370.
- (S)-1-Pyrroline-5-carboxylate <=> L-Proline. L-Proline + NAD+ <=> (S)-1-Pyrroline-5-carboxylate + NADH + H+ (R01248, EC 1.5.1.2). Catalysed by pyrroline-5-carboxylate reductase: KSS94_14375, KSS94_25415.
- N6-Hydroxy-L-lysine <=> N6-Acetyl-N6-hydroxy-L-lysine. Acetyl-CoA + N6-Hydroxy-L-lysine <=> CoA + N6-Acetyl-N6-hydroxy-L-lysine (R03168, EC 2.3.1.102). Catalysed by acetyl CoA:N6-hydroxylysine acetyl transferase: KSS94_18470.
- alpha-Carotene <=> Zeinoxanthin. alpha-Carotene + 2 Reduced ferredoxin + H+ + Oxygen <=> Zeinoxanthin + 2 Oxidized ferredoxin + H2O (R07530, EC 1.14.15.24). Catalysed by beta-carotene 3-hydroxylase: KSS94_12930.
- 3-(Methylthio)propanoyl-CoA <=> 3-(Methylthio)acryloyl-CoA. 3-(Methylthio)propanoyl-CoA + Acceptor <=> 3-(Methylthio)acryloyl-CoA + Reduced acceptor (R11130, EC 1.3.99.41). Catalysed by 3-(methylsulfanyl)propanoyl-CoA dehydrogenase: KSS94_02115, KSS94_02125.
- Canthaxanthin <=> Phoenicoxanthin. Canthaxanthin + 2 Reduced ferredoxin + H+ + Oxygen <=> Phoenicoxanthin + 2 Oxidized ferredoxin + H2O (R07568, EC 1.14.15.24). Catalysed by beta-carotene 3-hydroxylase: KSS94_12930.
- Phoenicoxanthin <=> Astaxanthin. Phoenicoxanthin + 2 Reduced ferredoxin + H+ + Oxygen <=> Astaxanthin + 2 Oxidized ferredoxin + H2O (R07572, EC 1.14.15.24). Catalysed by beta-carotene 3-hydroxylase: KSS94_12930.
- dTDP-4-oxo-6-deoxy-D-glucose <=> dTDP-4-amino-4,6-dideoxy-D-galactose. dTDP-4-amino-4,6-dideoxy-D-galactose + 2-Oxoglutarate <=> dTDP-4-oxo-6-deoxy-D-glucose + L-Glutamate (R04438, EC 2.6.1.59). Catalysed by dTDP-4-amino-4,6-dideoxygalactose transaminase: rffA (KSS94_07135).
- Prephenate <=> 3-(4-Hydroxyphenyl)pyruvate. Prephenate + NAD+ <=> 3-(4-Hydroxyphenyl)pyruvate + CO2 + NADH + H+ (R01728, EC 1.3.1.12). Catalysed by cyclohexadieny/prephenate dehydrogenase / 3-phosphoshikimate 1-carboxyvinyltransferase: KSS94_07095.
